Retinol metabolism in Lactiplantibacillus plantarum
Subsystem of Lactobacillus plantarum strain I61 (Tjmoutinho/Lactobacillus), a genome-scale metabolic model of Lactiplantibacillus plantarum. It holds 4 reactions and 6 genes.
The model file names no subsystems; reactions are grouped by the subsystem or pathway that their identifiers have in BiGG, VMH, KEGG or MetaCyc, so a group may be only a fragment of its pathway.

1. Palmitoyl-CoA:retinol O-acyltransferase, EC 2.3.1.76
   Palmitoyl-CoA + Retinol <=> CoA + Retinol palmitate  (cytosol)
   Genes: 1590_._324_._peg_._914

2. Acyl-CoA:retinol O-acyltransferase, EC 2.3.1.76
   Retinol + Acyl-CoA <=> CoA + H+ + Retinyl ester  (cytosol)
   Genes: 1590_._324_._peg_._914

3. Retinol:NAD+ oxidoreductase, EC 1.1.1.1, 1.1.1.105
   NAD + Retinol <=> NADH + H+ + Retinal  (cytosol)
   Genes: 1590_._324_._peg_._1178 or 1590_._324_._peg_._1640 or 1590_._324_._peg_._2037 or 1590_._324_._peg_._237 or 1590_._324_._peg_._394

4. Palmitoyl-CoA:retinol O-acyltransferase, EC 2.3.1.76
   Palmitoyl-CoA + 11-cis-Retinol <=> CoA + 11-cis-Retinyl palmitate  (cytosol)
   Genes: 1590_._324_._peg_._914

Genes: 1590_._324_._peg_._914, 1590_._324_._peg_._1178, 1590_._324_._peg_._1640, 1590_._324_._peg_._2037, 1590_._324_._peg_._237, 1590_._324_._peg_._394